One subsystem of AGORA2 Bacillus cereus VD115, a genome-scale metabolic model of Bacillus cereus VD115, version 2.01: 9 reactions and 15 genes.

- L-cysteinylglycine + H2O → L-cysteine + Glycine in the cytosol. Alanyl Aminopeptidase (Cys-Gly) (EC 3.4.11.1, 3.4.11.2, 3.4.11.23, 3.4.13.-, 3.4.13.18), encoded by (IIO_RS21080 or IIO_RS27645 or IIO_RS17250 or WP_000628446.1) or IIO_RS23135 or (IIO_RS03880 or IIO_RS05840) or IIO_RS12630.
- ATP + L-cysteine + L-glutamate → ADP + gamma-L-Glutamyl-L-cysteine + H+ + phosphate in the cytosol. Gamma-Glutamylcysteine Synthetase (EC 6.3.2.2), no gene assigned.
- ATP + gamma-L-Glutamyl-L-cysteine + Glycine → ADP + Reduced glutathione + H+ + phosphate in the cytosol. Glutathione Synthetase (EC 6.3.2.3), no gene assigned.
- CoA + Reduced glutathione + NADP+ ⇌ CoA-glutathione + NADPH in the cytosol. glutathione:NADP+ oxidoreductase (CoA-acylating), encoded by IIO_RS28285 or WP_000087570.1.
- 15(S)-HPETE(1-) + 2 Reduced glutathione ⇌ Oxidized glutathione + H2O + (15S)-15-Hydroxy-5,8,11-cis-13-trans-eicosatetraenoate in the cytosol. Glutathione: 15-HPETE oxidoreductase, encoded by WP_000219421.1.
- 2 Reduced glutathione + Hydrogen peroxide → Oxidized glutathione + 2 H2O in the cytosol. Glutathione Peroxidase (EC 1.11.1.9), encoded by WP_000219421.1 or WP_000219421.1.
- 5-oxoprolinate + ATP + 2 H2O → ADP + L-glutamate + H+ + phosphate in the cytosol. 5-Oxoproline Amidohydrolase (ATP-Hydrolysing) (Ir) (EC 3.5.2.9), encoded by WP_001209829.1 or IIO_RS21015.
- L-cysteinylglycine + L-glutamate → Reduced glutathione + H2O in the cytosol. Gamma-glutamyltransferase (EC 2.3.2.2), no gene assigned.
- N1,N8-Bis(glutathionyl)spermidine + Hydroperoxide ⇌ H2O + ROH + Trypanothione disulfide in the cytosol. trypanothione:hydroperoxide oxidoreductase, encoded by WP_000924420.1 or WP_000633707.1.

Subsystem: Glutathione metabolism